One subsystem of 2775506928_genes (wtscott31/megasphaera-mjr8396c-gem), a genome-scale metabolic model of Megasphaera sp. MJR8396C: 9 reactions and 11 genes.

reaction | equation | compartment | EC | gene rule | PMID
Glycolate:NAD+ oxidoreductase | NAD + Glycolate → H+ + Glyoxalate + NADH | cytosol | 1.1.1.29 | 2776381923 or 2776381997 | -
D-Glycerate:NAD+ 2-oxidoreductase | NAD + Glycerate ⇌ H+ + NADH + Hydroxypyruvate | cytosol | 1.1.1.29 | 2776381923 or 2776381997 | -
ATP:(R)-glycerate 2-phosphotransferase | ATP + Glycerate → H+ + ADP + 2-Phospho-D-glycerate | cytosol | 2.7.1.165 | 2776382973 | -
2-Phospho-D-glycerate 2,3-phosphomutase | 2-Phospho-D-glycerate ⇌ 3-Phosphoglycerate | cytosol | 5.4.2.12 | 2776381347 | -
Glycolate oxidase | Glycolate + Ubiquinone-8 → Glyoxalate + Ubiquinol-8 | cytosol | 1.1.99.14 | 2776381466 or 2776381491 or 2776381550 or 2776381588 or 2776382334 or 2776382531 or 2776382727 | -
Glycolate:(FAD) 2-oxidoreductase | H+ + FAD + Glycolate → Glyoxalate + FADH2 | cytosol | 1.1.99.14 | 2776381466 or 2776381491 or 2776381550 or 2776381588 or 2776382334 or 2776382531 or 2776382727 | -
5,10-Methylenetetrahydrofolate:glycine hydroxymethyltransferase | H2O + Glycine + 5-10-Methylenetetrahydrofolate ⇌ L-Serine + Tetrahydrofolate | cytosol | 2.1.2.1 | - | -
5,10-methylenetetrahydromethanopterin:glycine hydroxymethyltransferase | L-Serine + H4MPT → H2O + Glycine + 5,10-Methylenetetrahydromethanopterin | cytosol | 2.1.2.1 | - | - Closed in the default model.
glycine synthase | NAD + Glycine + Tetrahydrofolate → CO2 + NH3 + NADH + 5-10-Methylenetetrahydrofolate | cytosol | 1.8.1.4 | - | -

Genes: 2776381923, 2776381997, 2776381347, 2776382973, 2776381466, 2776381491, 2776381550, 2776381588, 2776382334, 2776382531, 2776382727

Subsystem: photorespiration II